bin44.fa_assembly.RAST.mdl (vicru93/Community-scale-metabolic-modelling-in-AD): One carbon pool by folate
Organism: an organism or community that the file does not name
7 reactions and 8 genes.
The model file names no subsystems; reactions are grouped by the subsystem or pathway that their identifiers have in BiGG, VMH, KEGG or MetaCyc, so a group may be only a fragment of its pathway.

1. 5,10-methylenetetrahydrofolate:NADP+ oxidoreductase, EC 1.5.1.5
   NADP + 5-10-Methylenetetrahydrofolate ⇌ NADPH + 5-10-Methenyltetrahydrofolate  (cytosol)
   Genes: bin44.fa_assembly.RAST.CDS.1250 and bin44.fa_assembly.RAST.CDS.1341
   Rhea 22815; KEGG R01220; MetaNetX MNXR141865, MNXR101749

2. 5,10-Methenyltetrahydrofolate 5-hydrolase(decyclizing), EC 3.5.4.9
   H2O + 5-10-Methenyltetrahydrofolate ⇌ H+ + 10-Formyltetrahydrofolate  (cytosol)
   Genes: bin44.fa_assembly.RAST.CDS.1250 and bin44.fa_assembly.RAST.CDS.1341
   Rhea 23703; KEGG R01655; MetaNetX MNXR101748

3. rxn03005, EC 2.1.2.2
   2 H+ + Tetrahydrofolate + N-Formyl-GAR ⇌ H2O + 5-10-Methenyltetrahydrofolate + GAR  (cytosol)
   Genes: bin44.fa_assembly.RAST.CDS.1336 and bin44.fa_assembly.RAST.CDS.1336_mRNA
   Rhea 31134; KEGG R04326; MetaNetX MNXR139269

4. S-Aminomethyldihydrolipoylprotein:(6S)-tetrahydrofolate aminomethyltransferase (ammonia-forming), EC 2.1.2.10
   H2O + 5-10-Methenyltetrahydrofolate ⇌ H+ + 5-Formyltetrahydrofolate  (cytosol)
   Genes: bin44.fa_assembly.RAST.CDS.1770 and bin44.fa_assembly.RAST.CDS.1770_mRNA
   KEGG R02300; MetaNetX MNXR99614

5. 5-Formyltetrahydrofolate cyclo-ligase (ADP-forming), EC 6.3.3.2
   ATP + 5-Formyltetrahydrofolate → ADP + Phosphate + 5-10-Methenyltetrahydrofolate  (cytosol)
   Genes: bin44.fa_assembly.RAST.CDS.2277 and bin44.fa_assembly.RAST.CDS.2277_mRNA
   Rhea 10491; KEGG R02301; MetaNetX MNXR99668

6. 5,6,7,8-Tetrahydrofolate:NAD+ oxidoreductase, EC 1.5.1.3
   Folate + 2 NADH + 2 H+ → 2 NAD + Tetrahydrofolate  (cytosol)
   KEGG R00937; MetaNetX MNXR139011

7. 5-methyltetrahydrofolate:NAD+ oxidoreductase, EC 1.5.1.20
   NADH + H+ + 5-10-Methylenetetrahydrofolate → NAD + 5-Methyltetrahydrofolate  (cytosol)
   Rhea 19824; KEGG R07168; MetaNetX MNXR142121, MNXR101751

Genes: bin44.fa_assembly.RAST.CDS.1250, bin44.fa_assembly.RAST.CDS.1341, bin44.fa_assembly.RAST.CDS.2277, bin44.fa_assembly.RAST.CDS.2277_mRNA, bin44.fa_assembly.RAST.CDS.1336, bin44.fa_assembly.RAST.CDS.1336_mRNA, bin44.fa_assembly.RAST.CDS.1770, bin44.fa_assembly.RAST.CDS.1770_mRNA